AGORA2 Enterococcus faecalis RMC1: Arginine and proline metabolism
Organism: Enterococcus faecalis RMC1
15 reactions and 21 genes.

reaction | equation | compartment | EC | gene rule | PMID
5-deoxyadenosine nuclosidase | 5-Deoxyadenosine + H2O -> 5-deoxyribose + Adenine | cytosol | - | - | -
Adenosylmethionine Decarboxylase | S-Adenosyl-L-methionine + H+ -> S-Adenosylmethioninamine + CO2 | cytosol | 4.1.1.50 | - | -
Agmantine deiminase | agmatinium(2+) + H2O -> N-Carbamoylputrescine + Ammonium | cytosol | 3.5.3.12 | WO5_RS07830 | -
Arginine deiminase | L-arginine + H2O -> L-citrulline + Ammonium | cytosol | 3.5.3.6 | WO5_RS04655 | -
Carbamate kinase | ATP + CO2 + Ammonium <-> ADP + Carbamoyl phosphate + 2 H+ | cytosol | 2.7.2.2 | WO5_RS06120 or WO5_RS16485 or WO5_RS07835 or WO5_RS04665 | -
L-Erythro-4-Hydroxyglutamate:2-Oxoglutarate Aminotransferase | 2-Oxoglutarate + erythro-4-hydroxy-L-glutamate(1-) -> 4-hydroxy-2-oxoglutarate(2-) + L-glutamate | cytosol | 2.6.1.1 | WO5_RS04710 or WO5_RS08515 or WO5_RS15585 | -
2-dehydro-3-deoxy-phosphogluconate aldolase | 4-hydroxy-2-oxoglutarate(2-) <-> glyoxylate + Pyruvate | cytosol | 4.1.2.14 | (WO5_RS19050 or WO5_RS06295 or WO5_RS15730) and (WO5_RS19050 or WO5_RS06295 or WO5_RS15730) | -
glutamate 5-kinase | ATP + L-glutamate -> ADP + L-Glutamate 5-phosphate | cytosol | 2.7.2.11 | 1169299.3.87.peg | -
Glutamate-5-semialdehyde dehydrogenase, reversible | L-Glutamate 5-phosphate + H+ + NADPH <-> L-Glutamate 5-semialdehyde + NADP+ + phosphate | cytosol | 1.2.1.41 | 1169299.3.86.peg | -
ornithine transacetylase | N(2)-acetyl-L-ornithine + L-glutamate <-> N-acetyl-L-glutamate(2-) + Ornithine | cytosol | 2.3.1.35 | 1169299.3.2428_17.peg or 1169299.3.2965_17.peg | -
ornithine cyclodeaminase | Ornithine -> Ammonium + L-proline | cytosol | 4.3.1.12 | 1169299.3.161.peg or 1169299.3.587.peg | -
L-ProlineNADP+ 5-oxidoreductase | NADP+ + L-proline <-> 1-Pyrroline-5-carboxylate + 2 H+ + NADPH | cytosol | 1.5.1.2 | WO5_RS15945 or WO5_RS08845 | -
L-ProlineNAD+ 5-Oxidoreductase | NAD+ + L-proline -> 1-Pyrroline-5-carboxylate + 2 H+ + NADH | cytosol | 1.5.1.2, 1.5.99.8 | WO5_RS15945 or WO5_RS08845 | -
ornithine transaminase | 2-Oxoglutarate + Ornithine -> L-Glutamate 5-semialdehyde + L-glutamate | cytosol | 2.6.1.13 | - | -
methylthioadenosine nucleosidase | 5-Methylthioadenosine + H2O -> 5-Methylthio-D-ribose + Adenine | cytosol | 3.2.2.16 | WO5_RS17030 and WO5_RS17030 | -